One subsystem of AGORA2 Streptococcus agalactiae GB00206, a genome-scale metabolic model of Streptococcus agalactiae GB00206, version 2.01: 4 reactions and 3 genes.

1. Dimethylallyltranstransferase, EC 2.5.1.1
   Dimethylallyl diphosphate + Isopentenyl diphosphate → Geranyl diphosphate + Diphosphate  (cytosol)
   Genes: SAG0316_RS116045 and unknown genes

2. Geranyltranstransferase, EC 2.5.1.10
   Geranyl diphosphate + Isopentenyl diphosphate → Farnesyl diphosphate + Diphosphate  (cytosol)
   Genes: unknown genes and SAG0316_RS116045 and unknown gene) or SAG0316_RS116045

3. Farnesyltranstransferase, EC 2.5.1.29
   Farnesyl diphosphate + Isopentenyl diphosphate → 2-trans,6-trans,10-trans-geranylgeranyl diphosphate(3-) + Diphosphate  (cytosol)
   Genes: SAG0316_RS117385

4. Farnesyltranstransferase (Trans, Trans, Cis-Geranylgeranyl Diphosphate-Generating), EC 2.5.1.-
   Farnesyl diphosphate + Isopentenyl diphosphate → Diphosphate + trans,trans,cis-Geranylgeranyl diphosphate  (cytosol)
   Genes: SAG0316_RS114475

Genes: SAG0316_RS116045, SAG0316_RS117385, SAG0316_RS114475

Subsystem: Cholesterol metabolism